Cardiolipin Biosynthesis CL(18:1(11Z)/22:5(7Z,10Z,13Z,16Z,19Z)/18:1(11Z)/22:6(4Z,7Z,10Z,13Z,16Z,19Z)) (SMP0070702, PW071718)

Organism: Mus musculus
Category: Metabolic

Description
Cardiolipin (CL) is an important component of the inner mitochondrial membrane where it constitutes about 20% of the total lipid composition. It is essential for the optimal function of numerous enzymes that are involved in mitochondrial energy metabolism (Wikipedia). Cardiolipin biosynthesis occurs mainly in the mitochondria, but there also exists an alternative synthesis route for CDP-diacylglycerol that takes place in the endoplasmic reticulum. This second route may supplement this pathway. All membrane-localized enzymes are coloured dark green in the image. First, dihydroxyacetone phosphate (or glycerone phosphate) from glycolysis is used by the cytosolic enzyme glycerol-3-phosphate dehydrogenase [NAD(+)] to synthesize sn-glycerol 3-phosphate. Second, the mitochondrial outer membrane enzyme glycerol-3-phosphate acyltransferase esterifies an acyl-group to the sn-1 position of sn-glycerol 3-phosphate to form 1-acyl-sn-glycerol 3-phosphate (lysophosphatidic acid or LPA). Third, the enzyme 1-acyl-sn-glycerol-3-phosphate acyltransferase converts LPA into phosphatidic acid (PA or 1,2-diacyl-sn-glycerol 3-phosphate) by esterifying an acyl-group to the sn-2 position of the glycerol backbone. PA is then transferred to the inner mitochondrial membrane to continue cardiolipin synthesis. Fourth, magnesium-dependent phosphatidate cytidylyltransferase catalyzes the conversion of PA into CDP-diacylglycerol. Fifth, CDP-diacylglycerol--glycerol-3-phosphate 3-phosphatidyltransferase synthesizes phosphatidylglycerophosphate (PGP). Sixth, phosphatidylglycerophosphatase and protein-tyrosine phosphatase dephosphorylates PGP to form phosphatidylglycerol (PG). Last, cardiolipin synthase catalyzes the synthesis of cardiolipin by transferring a phosphatidyl group from a second CDP-diacylglycerol to PG. It requires a divalent metal cation cofactor.

Reactions and transport
1. NADH + Dihydroxyacetone phosphate + Hydrogen Ion => NAD + Glycerol 3-phosphate; enzyme: Glycerol-3-phosphate dehydrogenase [NAD(+)], cytoplasmic (Gpd1)
2. Glycerol 3-phosphate + cis-Vaccenoyl-CoA => Coenzyme A + LPA(18:1(11Z)/0:0); enzyme: Glycerol-3-phosphate acyltransferase 1, mitochondrial (Gpam)
3. Clupanodonoyl-CoA + LPA(18:1(11Z)/0:0) => Coenzyme A + PA(18:1(11Z)/22:5(7Z,10Z,13Z,16Z,19Z)); enzyme: 1-acyl-sn-glycerol-3-phosphate acyltransferase epsilon (Agpat5)
4. Transport: PA(18:1(11Z)/22:5(7Z,10Z,13Z,16Z,19Z)) [Mitochondrial Outer Membrane] => PA(18:1(11Z)/22:5(7Z,10Z,13Z,16Z,19Z)) [Mitochondrial Inner Membrane]
5. Cytidine triphosphate + PA(18:1(11Z)/22:5(7Z,10Z,13Z,16Z,19Z)) => CDP-DG(18:1(11Z)/22:5(7Z,10Z,13Z,16Z,19Z)) + Pyrophosphate; enzyme: Phosphatidate cytidylyltransferase 2 (Cds2); EC 2.7.7.41
6. CDP-DG(18:1(11Z)/22:5(7Z,10Z,13Z,16Z,19Z)) + Glycerol 3-phosphate => Cytidine monophosphate + PGP(18:1(11Z)/22:5(7Z,10Z,13Z,16Z,19Z)); enzyme: CDP-diacylglycerol--glycerol-3-phosphate 3-phosphatidyltransferase, mitochondrial (Pgs1); EC 2.7.8.5
7. Water + PGP(18:1(11Z)/22:5(7Z,10Z,13Z,16Z,19Z)) => Phosphate + PG(18:1(11Z)/22:5(7Z,10Z,13Z,16Z,19Z)); enzyme: Phosphatidylglycerophosphatase and protein-tyrosine phosphatase 1 (Ptpmt1)
8. CDP-DG(18:1(11Z)/22:6(4Z,7Z,10Z,13Z,16Z,19Z)) + PG(18:1(11Z)/22:5(7Z,10Z,13Z,16Z,19Z)) => Cytidine monophosphate + CL(18:1(11Z)/22:5(7Z,10Z,13Z,16Z,19Z)/18:1(11Z)/22:6(4Z,7Z,10Z,13Z,16Z,19Z)); enzyme: Cardiolipin synthase (CMP-forming) (Crls1)

Linked pathways
Glycolysis via Dihydroxyacetone phosphate

Proteins
Glycerol-3-phosphate acyltransferase 1, mitochondrial (Gpam, Q61586); Phosphatidylglycerophosphatase and protein-tyrosine phosphatase 1 (Ptpmt1, Q66GT5); CDP-diacylglycerol--glycerol-3-phosphate 3-phosphatidyltransferase, mitochondrial (Pgs1, Q8BHF7); Phosphatidate cytidylyltransferase 2 (Cds2, Q99L43); 1-acyl-sn-glycerol-3-phosphate acyltransferase epsilon (Agpat5, Q9D1E8); Cardiolipin synthase (CMP-forming) (Crls1, Q80ZM8); Glycerol-3-phosphate dehydrogenase [NAD(+)], cytoplasmic (Gpd1, P13707)

Metabolites
CDP-DG(18:1(11Z)/22:5(7Z,10Z,13Z,16Z,19Z)); CDP-DG(18:1(11Z)/22:6(4Z,7Z,10Z,13Z,16Z,19Z)); CL(18:1(11Z)/22:5(7Z,10Z,13Z,16Z,19Z)/18:1(11Z)/22:6(4Z,7Z,10Z,13Z,16Z,19Z)); Clupanodonoyl-CoA; Coenzyme A; Cytidine monophosphate; Cytidine triphosphate; Dihydroxyacetone phosphate; Glycerol 3-phosphate; Hydrogen Ion; LPA(18:1(11Z)/0:0); NAD; NADH; PA(18:1(11Z)/22:5(7Z,10Z,13Z,16Z,19Z)); PG(18:1(11Z)/22:5(7Z,10Z,13Z,16Z,19Z)); PGP(18:1(11Z)/22:5(7Z,10Z,13Z,16Z,19Z)); Phosphate; Pyrophosphate; Water; cis-Vaccenoyl-CoA